A KEGG organism pathway
Organism: Burkholderia thailandensis H0587 (Prokaryotes > Bacteria > Betaproteobacteria > Burkholderia)
The steps and any description are KEGG's general ones. This genome's genes are matched to them by orthology.

[Interactions and regulation (reference wiring, genes placed by orthology)]
BTL_3957 [rhlI]/BTL_4279 [rhlI] is linked to BTL_4277 [solR] via N-Octanoyl-L-homoserine lactone.
BTL_4277 [solR] induces expression of BTL_3957 [rhlI]/BTL_4279 [rhlI], BTL_3594 [cciI] and BTL_3595 [cciR].
BTL_4277 [solR] acts indirectly on BTL_3606 [zmpA] and BTL_4621 [zmpB].
BTL_3594 [cciI] is linked to BTL_3595 [cciR] via N-Hexanoyl-L-homoserine lactone.
BTL_3595 [cciR] represses expression of BTL_3957 [rhlI]/BTL_4279 [rhlI], BTL_3594 [cciI] and BTL_3595 [cciR].
BTL_3595 [cciR] acts indirectly on BTL_3606 [zmpA] and BTL_4621 [zmpB].
BTL_2954 [crp] induces expression of BTL_3013 [zur].
BTL_4277 [solR] induces expression of BTL_2513 [qsmR].
BTL_2513 [qsmR] induces expression of flhC and BTL_1056 [flhD]/BTL_479 [flhD].

[Genes]
hfq (BTL_1914): RNA chaperone Hfq [K03666]
hfq (BTL_2208): RNA chaperone Hfq [K03666]
trpE (BTL_758): anthranilate synthase component I [K01657; EC 4.1.3.27]
BTL_757: glutamine amidotransferase of anthranilate synthase/aminodeoxychorismate synthase family protein [K01658; EC 4.1.3.27]
BTL_4699: metallo-beta-lactamase superfamily protein [K20257; EC 3.1.2.32]
BTL_3957: autoinducer synthetase family protein [K13061; EC 2.3.1.184]
BTL_4279: autoinducer synthetase family protein [K13061; EC 2.3.1.184]
BTL_3806: alpha/beta hydrolase family protein [K18100; EC 2.4.1.-]
BTL_4649: alpha/beta hydrolase family protein [K18100; EC 2.4.1.-]
BTL_3807: glycosyltransferase family 28 N-terminal domain protein [K18101; EC 2.4.1.-]
BTL_4648: glycosyltransferase family 28 N-terminal domain protein [K18101; EC 2.4.1.-]
BTL_3809: rhamnosyltransferase family protein [K12990; EC 2.4.1.-]
BTL_4646: rhamnosyltransferase family protein [K12990; EC 2.4.1.-]
BTL_4604: peptidase M23 family protein [K08642; EC 3.4.24.-]
BTL_3853: 3-deoxy-7-phosphoheptulonate synthase [K01626; EC 2.5.1.54]
BTL_987: 3-deoxy-7-phosphoheptulonate synthase [K01626; EC 2.5.1.54]
BTL_1056: flagellar transcriptional activator family protein [K02403]
BTL_479: flagellar transcriptional activator family protein [K02403]
flhC (BTL_480): flagellar transcriptional regulator FlhC [K02402]
kdpE (BTL_2614): KDP operon transcriptional regulatory protein kdpE [K07667]
BTL_2479: bacterial extracellular solute-binding family protein [K02055]
BTL_3436: bacterial extracellular solute-binding family protein [K02055]
BTL_2480: binding--dependent transport system inner membrane component family protein [K02053]
BTL_2482: binding--dependent transport system inner membrane component family protein [K02053]
BTL_3438: binding--dependent transport system inner membrane component family protein [K02053]
BTL_3437: binding--dependent transport system inner membrane component family protein [K02054]
BTL_2483: ABC transporter family protein [K02052]
BTL_3435: ABC transporter family protein [K02052]
BTL_1452: receptor ligand binding region family protein [K01999]
BTL_2584: periplasmic binding domain protein [K01999]
BTL_319: periplasmic binding domain protein [K01999]
BTL_385: branched-chain amino acid ABC transporter, periplasmic branched-chain amino acid-binding protein [K01999]
BTL_388: hypothetical protein [K01999]
BTL_389: periplasmic binding domain protein [K01999]
BTL_413: receptor ligand binding region family protein [K01999]
BTL_4310: receptor ligand binding region family protein [K01999]
BTL_4358: receptor ligand binding region family protein [K01999]
braC (BTL_4609): leucine-, isoleucine-, valine-, threonine-, and alanine-binding protein [K01999]
BTL_507: receptor ligand binding region family protein [K01999]
BTL_2322: branched-chain amino acid transport system / permease component family protein [K01997]
BTL_2916: branched-chain amino acid transport system / permease component family protein [K01997]
BTL_320: branched-chain amino acid transport system / permease component family protein [K01997]
BTL_386: branched-chain amino acid transport system / permease component family protein [K01997]
BTL_390: branched-chain amino acid transport system / permease component family protein [K01997]
BTL_4608: branched-chain amino acid transport system / permease component family protein [K01997]
BTL_2321: branched-chain amino acid transport system / permease component family protein [K01995]
BTL_2915: branched-chain amino acid transport system / permease component family protein [K01998]
BTL_321: branched-chain amino acid transport system / permease component family protein [K01998]
BTL_387: branched-chain amino acid transport system / permease component family protein [K01998]
BTL_391: branched-chain amino acid transport system / permease component family protein [K01995]
BTL_4607: branched-chain amino acid transport system / permease component family protein [K01998]
BTL_2914: ABC transporter family protein [K01995]
BTL_322: ABC transporter family protein [K01995]
BTL_383: ABC transporter family protein [K01995]
BTL_4606: ABC transporter family protein [K01995]
BTL_2320: ABC transporter family protein [K01996]
BTL_2913: ABC transporter family protein [K01996]
BTL_323: ABC transporter family protein [K01996]
BTL_384: ABC transporter family protein [K01996]
BTL_392: ABC transporter family protein [K01996]
livF (BTL_4605): high-affinity branched-chain amino acid transport ATP-binding protein LivF [K01996]
BTL_4277: sigma-70, region 4 family protein [K19666]
BTL_3594: autoinducer synthetase family protein [K20250; EC 2.3.1.184]
BTL_3595: bacterial regulatory s, luxR family protein [K19731]
BTL_3606: thermolysin metallopeptidase, catalytic domain protein [K20273]
BTL_4621: peptidase propeptide and YPEB domain protein [K20274]
BTL_2205: AMP-binding enzyme family protein [K01897; EC 6.2.1.3]
BTL_2974: AMP-binding enzyme family protein [K01897; EC 6.2.1.3]
BTL_4562: AMP-binding enzyme family protein [K01897; EC 6.2.1.3]
BTL_4563: AMP-binding enzyme family protein [K01897; EC 6.2.1.3]
BTL_5402: AMP-binding enzyme family protein [K01897; EC 6.2.1.3]
BTL_777: AMP-binding enzyme family protein [K01897; EC 6.2.1.3]
BTL_2954: cyclic nucleotide-binding domain protein [K10914]
BTL_3013: ferric uptake regulator family protein [K09823]
BTL_2513: bacterial transcriptional regulator family protein [K20329]
BTL_4019: GTP cyclohydrolase II family protein [K01497; EC 3.5.4.25]
ribA (BTL_4280): GTP cyclohydrolase II [K01497; EC 3.5.4.25]
BTL_4018: WD domain, G-beta repeat family protein [K20332]
BTL_4015: formylglycine-generating sulfatase enzyme family protein [K20333]
ribD (BTL_1212): riboflavin biosynthesis protein RibD [K11752; EC 3.5.4.26, 1.1.1.193]
BTL_4022: efflux transporter, RND family, MFP subunit [K18306]
BTL_4021: acrB/AcrD/AcrF family protein [K18307]
BTL_2122: efflux transporter, outer membrane factor (OMF) lipo, NodT family protein [K18139]
BTL_2234: efflux transporter, outer membrane factor (OMF) lipo, NodT family protein [K18139]
BTL_2294: efflux transporter, outer membrane factor (OMF) lipo, NodT family protein [K18139]
oprM (BTL_3022): outer membrane protein oprM [K18139]
BTL_350: efflux transporter, outer membrane factor (OMF) lipo, NodT family protein [K18139]
oprM (BTL_4020): outer membrane protein oprM [K18139]
BTL_4560: efflux transporter, outer membrane factor (OMF) lipo, NodT family protein [K18139]
BTL_5550: efflux transporter, outer membrane factor (OMF) lipo, NodT family protein [K18139]
BTL_97: efflux transporter, outer membrane factor (OMF) lipo, NodT family protein [K18139]
oppA (BTL_4970): periplasmic oligopeptide-binding protein [K15580]
BTL_4969: binding--dependent transport system inner membrane component family protein [K15581]
BTL_4968: binding--dependent transport system inner membrane component family protein [K15582]
BTL_4967: oligopeptide/dipeptide ABC transporter, ATP-binding , C-terminal domain protein [K15583]
BTL_4966: oligopeptide/dipeptide ABC transporter, ATP-binding , C-terminal domain protein [K10823]
BTL_4198: bacterial extracellular solute-binding s, 5 Middle family protein [K02035]
BTL_4210: bacterial extracellular solute-binding s, 5 Middle family protein [K02035]
BTL_4211: binding--dependent transport system inner membrane component family protein [K02033]
BTL_4212: binding--dependent transport system inner membrane component family protein [K02034]
BTL_4213: ABC transporter family protein [K02031]
BTL_4214: ABC transporter family protein [K02032]
yidC (BTL_290): membrane protein insertase, YidC/Oxa1 family, N-terminal domain protein [K03217]
BTL_4187: subtilase family protein [K14645; EC 3.4.21.-]
BTL_5491: subtilase family protein [K14645; EC 3.4.21.-]
secE (BTL_565): preprotein translocase, SecE subunit [K03073]
secG (BTL_2579): preprotein translocase, SecG subunit [K03075]
secY (BTL_599): preprotein translocase, SecY subunit [K03076]
yajC (BTL_969): preprotein translocase, YajC subunit [K03210]
secA (BTL_799): preprotein translocase, SecA subunit [K03070; EC 7.4.2.8]
ftsY (BTL_3258): signal recognition particle-docking protein FtsY [K03110]
secB (BTL_3306): protein-export chaperone SecB [K03071]
ffh (BTL_847): signal recognition particle protein [K03106; EC 3.6.5.4]
BTL_1453: phospholipase C, phosphocholine-specific [K01114; EC 3.1.4.3]

Name of this pathway: Quorum sensing - Burkholderia thailandensis H0587
KEGG pathway btz02024
Class: Cellular Processes > Cellular community - prokaryotes
